One subsystem of SRR9220405.asm1 (Gibbons-Lab/2021_microbiome_course_data), a genome-scale metabolic model of an organism or community that the file does not name: 16 reactions and 16 genes.
The model file names no subsystems; reactions are grouped by the subsystem or pathway that their identifiers have in BiGG, VMH, KEGG or MetaCyc, so a group may be only a fragment of its pathway.

1. Tetrahydrodipicolinate acetyltransferase, EC 2.3.1.-, 2.3.1.89
   Acetyl-CoA + H2O + 2,3,4,5-Tetrahydrodipicolinate ⇌ N Acetyl L 2 amino 6 oxopimelate + CoA  (cytosol)
   Genes: k141_175_35

2. Acetyl L L diaminopimelate aminotransferase
   N Acetyl L 2 amino 6 oxopimelate + L-Glutamate → N6 Acetyl LL 2 6 diaminopimelate + 2-Oxoglutarate  (cytosol)
   Genes: k141_128_132

3. N6 acetyl LL 2 6 diaminoheptanedioate amidohydrolase
   N6 Acetyl LL 2 6 diaminopimelate + H2O ⇌ LL-2,6-Diaminoheptanedioate + Acetate  (cytosol)
   Genes: k141_18_76

4. Histidinol phosphate transaminase, EC 2.6.1.9
   L-Glutamate + 3-(Imidazol-4-yl)-2-oxopropyl phosphate ⇌ 2-Oxoglutarate + L-Histidinol phosphate  (cytosol)
   Genes: k141_142_9

5. Ornithine transaminase, EC 2.6.1.13
   2-Oxoglutarate + L Ornithine → L-Glutamate 5-semialdehyde + L-Glutamate  (cytosol)
   Genes: k141_184_62

6. Gamma glutamyltransferase, EC 3.4.19.13
   Reduced glutathione + H2O ⇌ Cys Gly + L-Glutamate  (extracellular space)
   Genes: k141_78_107

7. Imidazole glycerol 3 phosphate synthase, EC 2.4.2.-, 4.1.3.-
   L-Glutamine + 5-[(5-phospho-1-deoxyribulos-1-ylamino)methylideneamino]-1-(5-phosphoribosyl)imidazole-4-carboxamide → 5-Amino-1-(5-Phospho-D-ribosyl)imidazole-4-carboxamide + D-erythro-1-(Imidazol-4-yl)glycerol 3-phosphate + L-Glutamate + H+  (cytosol)
   Genes: k141_142_5 or (k141_142_5 and k141_142_7)

8. Imidazoleglycerol phosphate dehydratase, EC 4.2.1.19
   D-erythro-1-(Imidazol-4-yl)glycerol 3-phosphate → H2O + 3-(Imidazol-4-yl)-2-oxopropyl phosphate  (cytosol)
   Genes: k141_142_8

9. L methionine S oxide reductase  trdrd, EC 1.8.4.13, 1.8.4.14
   L Methionine S oxide + Reduced thioredoxin → H2O + L-Methionine + Oxidized thioredoxin  (cytosol)
   Genes: k141_30_50

10. L methionine R oxide  H2O2
   Hydrogen peroxide + L-Methionine → H2O + L methionine R oxide  (cytosol)
   Genes: k141_172_166

11. L methionine R oxide reductase  trdrd
   L methionine R oxide + Reduced thioredoxin → H2O + L-Methionine + Oxidized thioredoxin  (cytosol)
   Genes: k141_172_166

12. Ornithine carbamoyltransferase, EC 2.1.3.3
   Carbamoyl phosphate + L Ornithine ⇌ L-Citrulline + H+ + Phosphate  (cytosol)
   Genes: k141_30_20 or k141_30_28

13. Phosphoribosyl AMP cyclohydrolase, EC 3.5.4.19
   H2O + 1-(5-Phosphoribosyl)-AMP → 1-(5-Phosphoribosyl)-5-[(5-phosphoribosylamino)methylideneamino]imidazole-4-carboxamide  (cytosol)
   Genes: k141_142_4

14. O succinylhomoserine lyase  methanethiol, EC 4.2.99.9
   Methanethiol + O-Succinyl-L-homoserine → H+ + L-Methionine + Succinate  (cytosol)
   Genes: k141_121_108

15. Tryptophanase  L cysteine, EC 4.4.1.1, 4.4.1.28, 4.4.1.8
   L-Cysteine + H2O → Hydrogen sulfide + Ammonium + Pyruvate  (cytosol)
   Genes: k141_121_108

16. 2 keto 4 methylthiobutyrate transamination
   2-keto-4-methylthiobutyrate + L-Aspartate → L-Methionine + Oxaloacetate  (cytosol)
   Genes: k141_14_18

Genes: k141_18_76, k141_175_35, k141_128_132, k141_78_107, k141_142_9, k141_142_5, k141_142_7, k141_142_8, k141_172_166, k141_30_50, k141_30_20, k141_30_28, k141_184_62, k141_142_4, k141_121_108, k141_14_18

Subsystem: Amino acids and related molecules